One subsystem of AGORA2 Helicobacter pylori F32, a genome-scale metabolic model of Helicobacter pylori F32, version 2.01: 8 reactions and 10 genes.
Reactions are grouped by the subsystem they have in other AGORA2 strains.

reaction | equation | compartment | EC | gene rule | PMID
8-amino-7-oxononanoate synthase | L-alanine + H+ + Pimeloyl-CoA <=> 8-Amino-7-oxononanoate + CO2 + CoA | cytoplasm | 2.3.1.47 | - | -
adenosylmethionine-8-amino-7-oxononanoate transaminase | 8-Amino-7-oxononanoate + S-Adenosyl-L-methionine <=> S-Adenosyl-4-methylthio-2-oxobutanoate + 7,8-Diaminononanoate | cytoplasm | 2.6.1.62 | 102608.4.411.peg | -
dethiobiotin synthase | ATP + CO2 + 7,8-Diaminononanoate => ADP + Dethiobiotin + 3 H+ + phosphate | cytoplasm | 6.3.3.3 | 102608.4.1364.peg | -
Biotin synthase | S-Adenosyl-L-methionine + Dethiobiotin + Sulfur => Biotin + 5-Deoxyadenosine + H+ + L-methionine | cytoplasm | 2.8.1.6 | 102608.4.1374.peg | -
Biotin sulfoxide reductase | d-biotin d-sulfoxide + H+ + NADH => Biotin + H2O + NAD+ | cytoplasm | 1.-.-.- | HPF32_RS01825 or HPF32_RS01820 or HPF32_RS01830 or WP_014535354.1 | -
Biotin sulfoxide reductase | d-biotin d-sulfoxide + H+ + NADPH => Biotin + H2O + NADP+ | cytoplasm | 1.-.-.- | WP_014535354.1 or HPF32_RS01830 or HPF32_RS01825 or HPF32_RS01820 | -
biotin-carboxyl-carrier-protein:carbon-dioxide ligase (ADP-forming) | Holocarboxylase (biotin covalent bound to Lys residue of apoC) + ATP + Bicarbonate => ADP + Carboxybiotin-carboxyl-carrier protein + H+ + phosphate | cytoplasm | - | unknown gene and HPF32_RS05230 and HPF32_RS05225 and unknown gene | -
Malonyl-CoA methyltransferase BioC | S-Adenosyl-L-methionine + Malonyl-CoA => S-Adenosyl-L-homocysteine + Malonyl-CoA methyl ester | cytoplasm | 2.1.1.197 | 102608.4.1258_2.peg | -

Subsystem: Biotin metabolism